# 2-Oxocarboxylic acid metabolism - Arcticibacterium luteifluviistationis
KEGG pathway als01210
Organism: Arcticibacterium luteifluviistationis (Prokaryotes > Bacteria > Bacteroidota > Arcticibacterium)
The steps and any description are KEGG's general ones. This genome's genes are matched to them by orthology.
Class: Pathway map

2-Oxocarboxylic acids, also called 2-oxo acids and alpha-keto acids, are the most elementary set of metabolites that includes pyruvate (2-oxopropanoate), 2-oxobutanoate, oxaloacetate (2-oxosuccinate) and 2-oxoglutarate. This diagram illustrates the architecture of chain extension and modification reaction modules for 2-oxocarboxylic acids. The chain extension module RM001 is a tricarboxylic pathway where acetyl-CoA derived carbon is used to extend the chain length by one. The chain modification modules RM002 (including RM032) and RM033, together with a reductive amination step (RC00006 or RC00036), generate basic and branched-chain amino acids, respectively. The modification module RM030 is used in the biosynthesis of glucosinolates, a class of plant secondary metabolites, for conversion to oxime followed by addition of thio-glucose moiety. Furthermore, the chain extension from 2-oxoadipate to 2-oxosuberate is followed by coenzyme B biosynthesis in methonogenic archaea.

Valine/isoleucine biosynthesis, pyruvate => valine / 2-oxobutanoate => isoleucine (module M00019, complete in this genome)
1) Pyruvate => (S)-2-Acetolactate. (S)-2-Acetolactate + CO2 <=> 2 Pyruvate (R00226, EC 2.2.1.6). Catalysed by acetolactate synthase I/II/III large subunit: DJ013_09865, ilvB (DJ013_17655); acetolactate synthase I/III small subunit: ilvN (DJ013_17665).
2) (S)-2-Acetolactate <=> 3-Hydroxy-3-methyl-2-oxobutanoic acid (R05071, EC 1.1.1.86). Catalysed by ketol-acid reductoisomerase: ilvC (DJ013_17675).
3) 3-Hydroxy-3-methyl-2-oxobutanoic acid => (R)-2,3-Dihydroxy-3-methylbutanoate. (R)-2,3-Dihydroxy-3-methylbutanoate + NADP+ <=> 3-Hydroxy-3-methyl-2-oxobutanoic acid + NADPH + H+ (R04440, EC 1.1.1.86). Catalysed by ketol-acid reductoisomerase: ilvC.
- Alternative to steps 2-3: (S)-2-Acetolactate => (R)-2,3-Dihydroxy-3-methylbutanoate. (R)-2,3-Dihydroxy-3-methylbutanoate + NADP+ <=> (S)-2-Acetolactate + NADPH + H+ (R04439, EC 1.1.1.86). Catalysed by ketol-acid reductoisomerase: ilvC.
4) (R)-2,3-Dihydroxy-3-methylbutanoate => 3-Methyl-2-oxobutanoic acid. (R)-2,3-Dihydroxy-3-methylbutanoate <=> 3-Methyl-2-oxobutanoic acid + H2O (R04441, EC 4.2.1.9). Catalysed by dihydroxy-acid dehydratase: ilvD (DJ013_17650).
5) 3-Methyl-2-oxobutanoic acid <=> L-Valine. L-Valine + 2-Oxoglutarate <=> 3-Methyl-2-oxobutanoic acid + L-Glutamate (R01214, EC 2.6.1.42). Catalysed by branched-chain amino acid aminotransferase: DJ013_06125, DJ013_18760.
6) New starting compound: 2-Oxobutanoate => (S)-2-Aceto-2-hydroxybutanoate. Pyruvate + 2-Oxobutanoate <=> (S)-2-Aceto-2-hydroxybutanoate + CO2 (R08648, EC 2.2.1.6). Catalysed by acetolactate synthase I/II/III large subunit: DJ013_09865, ilvB; acetolactate synthase I/III small subunit: ilvN.
7) (S)-2-Aceto-2-hydroxybutanoate <=> (R)-3-Hydroxy-3-methyl-2-oxopentanoate (R05069, EC 1.1.1.86). Catalysed by ketol-acid reductoisomerase: ilvC.
8) (R)-3-Hydroxy-3-methyl-2-oxopentanoate => (R)-2,3-Dihydroxy-3-methylpentanoate. (R)-2,3-Dihydroxy-3-methylpentanoate + NADP+ <=> (R)-3-Hydroxy-3-methyl-2-oxopentanoate + NADPH + H+ (R05068, EC 1.1.1.86). Catalysed by ketol-acid reductoisomerase: ilvC.
9) (R)-2,3-Dihydroxy-3-methylpentanoate => (S)-3-Methyl-2-oxopentanoic acid. (R)-2,3-Dihydroxy-3-methylpentanoate <=> (S)-3-Methyl-2-oxopentanoic acid + H2O (R05070, EC 4.2.1.9). Catalysed by dihydroxy-acid dehydratase: ilvD.
10) (S)-3-Methyl-2-oxopentanoic acid <=> L-Isoleucine. L-Isoleucine + 2-Oxoglutarate <=> (S)-3-Methyl-2-oxopentanoic acid + L-Glutamate (R02199, EC 2.6.1.42). Catalysed by branched-chain amino acid aminotransferase: DJ013_06125, DJ013_18760.

Citrate cycle, first carbon oxidation, oxaloacetate => 2-oxoglutarate (module M00010, complete in this genome)
1) Oxaloacetate + Acetyl-CoA => Citrate. Citrate + CoA <=> Acetyl-CoA + H2O + Oxaloacetate (R00351, EC 2.3.3.1, 2.3.3.5). Catalysed by citrate synthase: gltA (DJ013_12370); 2-methylcitrate synthase: DJ013_17550.
2) Citrate => Isocitrate. Citrate <=> cis-Aconitate + H2O (R01325, EC 4.2.1.3). Catalysed by aconitate hydratase: DJ013_12125. Then: Isocitrate <=> cis-Aconitate + H2O (R01900, EC 4.2.1.3). Catalysed by aconitate hydratase: DJ013_12125. Alternatively: Citrate <=> Isocitrate (R01324, EC 4.2.1.3). Catalysed by aconitate hydratase: DJ013_12125.
3) Isocitrate => 2-Oxoglutarate. Isocitrate + NADP+ <=> Oxalosuccinate + NADPH + H+ (R01899, EC 1.1.1.42). Catalysed by isocitrate dehydrogenase: DJ013_16370. Then: Oxalosuccinate <=> 2-Oxoglutarate + CO2 (R00268, EC 1.1.1.42). Catalysed by isocitrate dehydrogenase: DJ013_16370. Alternatively: Isocitrate + NADP+ <=> 2-Oxoglutarate + CO2 + NADPH + H+ (R00267, EC 1.1.1.42). Catalysed by isocitrate dehydrogenase: DJ013_16370.

Isoleucine biosynthesis, pyruvate => 2-oxobutanoate (module M00535, complete in this genome)
1) Pyruvate => (R)-2-Methylmalate. Acetyl-CoA + Pyruvate + H2O <=> (R)-2-Methylmalate + CoA (R07399, EC 2.3.3.21). Catalysed by (R)-citramalate synthase: DJ013_16905.
2) (R)-2-Methylmalate => 2-Methylmaleate. (R)-2-Methylmalate <=> 2-Methylmaleate + H2O (R03896, EC 4.2.1.35). Catalysed by 3-isopropylmalate/(R)-2-methylmalate dehydratase large subunit: leuC (DJ013_16915); 3-isopropylmalate/(R)-2-methylmalate dehydratase small subunit: leuD (DJ013_16910).
3) 2-Methylmaleate => D-erythro-3-Methylmalate. 2-Methylmaleate + H2O <=> D-erythro-3-Methylmalate (R03898, EC 4.2.1.35). Catalysed by 3-isopropylmalate/(R)-2-methylmalate dehydratase large subunit: leuC; 3-isopropylmalate/(R)-2-methylmalate dehydratase small subunit: leuD.
4) D-erythro-3-Methylmalate => 2-Oxobutanoate. 2-Oxobutanoate + CO2 + NADH + H+ <=> D-erythro-3-Methylmalate + NAD+ (R00994, EC 1.1.1.85). Catalysed by 3-isopropylmalate dehydrogenase: leuB (DJ013_16900).

Leucine biosynthesis, 2-oxoisovalerate => 2-oxoisocaproate (module M00432, complete in this genome)
1) 3-Methyl-2-oxobutanoic acid + Acetyl-CoA => alpha-Isopropylmalate. alpha-Isopropylmalate + CoA <=> Acetyl-CoA + 3-Methyl-2-oxobutanoic acid + H2O (R01213, EC 2.3.3.13). Catalysed by 2-isopropylmalate synthase: leuA (DJ013_02175), DJ013_15430.
2) alpha-Isopropylmalate => (2R,3S)-3-Isopropylmalate. alpha-Isopropylmalate <=> 2-Isopropylmaleate + H2O (R03968, EC 4.2.1.33). Catalysed by 3-isopropylmalate/(R)-2-methylmalate dehydratase large subunit: leuC; 3-isopropylmalate/(R)-2-methylmalate dehydratase small subunit: leuD. Then: (2R,3S)-3-Isopropylmalate <=> 2-Isopropylmaleate + H2O (R04001, EC 4.2.1.33). Catalysed by 3-isopropylmalate/(R)-2-methylmalate dehydratase large subunit: leuC; 3-isopropylmalate/(R)-2-methylmalate dehydratase small subunit: leuD.
3) (2R,3S)-3-Isopropylmalate => 4-Methyl-2-oxopentanoate. (2R,3S)-3-Isopropylmalate + NAD+ <=> (2S)-2-Isopropyl-3-oxosuccinate + NADH + H+ (R04426, EC 1.1.1.85). Catalysed by 3-isopropylmalate dehydrogenase: leuB. Then: 4-Methyl-2-oxopentanoate + CO2 <=> (2S)-2-Isopropyl-3-oxosuccinate (R01652). Non-enzymatic.

Ornithine biosynthesis, glutamate => ornithine (module M00028, partly present)
1) L-Glutamate => N-Acetyl-L-glutamate. Reaction R00259. No gene is listed for this step.
2) N-Acetyl-L-glutamate => N-Acetyl-L-glutamate 5-phosphate. ATP + N-Acetyl-L-glutamate <=> ADP + N-Acetyl-L-glutamate 5-phosphate (R02649, EC 2.7.2.8). Catalysed by acetylglutamate kinase: argB (DJ013_07190).
3) N-Acetyl-L-glutamate 5-phosphate => N-Acetyl-L-glutamate 5-semialdehyde. N-Acetyl-L-glutamate 5-semialdehyde + Orthophosphate + NADP+ <=> N-Acetyl-L-glutamate 5-phosphate + NADPH + H+ (R03443, EC 1.2.1.38). Catalysed by N-acetyl-gamma-glutamyl-phosphate reductase: DJ013_17520.
4) N-Acetyl-L-glutamate 5-semialdehyde => N-Acetylornithine. N-Acetylornithine + 2-Oxoglutarate <=> N-Acetyl-L-glutamate 5-semialdehyde + L-Glutamate (R02283, EC 2.6.1.11). Catalysed by acetylornithine/N-succinyldiaminopimelate aminotransferase: DJ013_17525.
5) N-Acetylornithine => L-Ornithine. N-Acetylornithine + H2O <=> Acetate + L-Ornithine (R00669, EC 3.5.1.16). Catalysed by acetylornithine deacetylase: DJ013_07195.

Further reactions
- L-Aspartate => 4-Phospho-L-aspartate. ATP + L-Aspartate <=> ADP + 4-Phospho-L-aspartate (R00480, EC 2.7.2.4). Catalysed by aspartate kinase: DJ013_16725.
- 4-Phospho-L-aspartate => L-Aspartate 4-semialdehyde. L-Aspartate 4-semialdehyde + Orthophosphate + NADP+ <=> 4-Phospho-L-aspartate + NADPH + H+ (R02291, EC 1.2.1.11). Catalysed by aspartate-semialdehyde dehydrogenase: DJ013_16750.
- 2-Oxoglutarate <=> L-Glutamate. L-Alanine + 2-Oxoglutarate <=> Pyruvate + L-Glutamate (R00258, EC 2.6.1.2). Catalysed by alanine-synthesizing transaminase: DJ013_03015.
- Links 2-Oxoglutarate + L-Phenylalanine and L-Glutamate + Phenylpyruvate. L-Phenylalanine + 2-Oxoglutarate <=> Phenylpyruvate + L-Glutamate (R00694, EC 2.6.1.1). Catalysed by aspartate aminotransferase: DJ013_15660.
- Links 2-Oxoglutarate + L-Tyrosine and L-Glutamate + 3-(4-Hydroxyphenyl)pyruvate. L-Tyrosine + 2-Oxoglutarate <=> 3-(4-Hydroxyphenyl)pyruvate + L-Glutamate (R00734, EC 2.6.1.1). Catalysed by aspartate aminotransferase: DJ013_15660.
- 2-Oxoglutarate => Succinyl-CoA. 2-Oxoglutarate + CoA + NAD+ <=> Succinyl-CoA + CO2 + NADH + H+ (R08549, EC 1.2.1.105). Catalysed by 2-oxoglutarate dehydrogenase E1 component: DJ013_08170; dihydrolipoyl dehydrogenase: lpdA (DJ013_08160), lpdA (DJ013_16530); 2-oxoglutarate dehydrogenase E2 component (dihydrolipoamide succinyltransferase): DJ013_03180, DJ013_08165.
- 2-Oxoadipate => Glutaryl-CoA. 2-Oxoadipate + CoA + NAD+ <=> Glutaryl-CoA + CO2 + NADH + H+ (R01933, EC 1.2.1.-). Catalysed by dihydrolipoyl dehydrogenase: lpdA; 2-oxoglutarate dehydrogenase E2 component (dihydrolipoamide succinyltransferase): DJ013_03180, DJ013_08165.
- Pyruvate => Acetyl-CoA. Pyruvate + CoA + NAD+ <=> Acetyl-CoA + CO2 + NADH + H+ (R00209, EC 1.2.1.104). Catalysed by pyruvate dehydrogenase E1 component subunit alpha: pdhA (DJ013_16710); pyruvate dehydrogenase E1 component subunit beta: DJ013_05305; dihydrolipoyl dehydrogenase: lpdA; pyruvate dehydrogenase E2 component (dihydrolipoyllysine-residue acetyltransferase): DJ013_04715.
- 3-Methyl-2-oxobutanoic acid => 2-Methylpropanoyl-CoA. 3-Methyl-2-oxobutanoic acid + CoA + NAD+ <=> 2-Methylpropanoyl-CoA + CO2 + NADH + H+ (R01210, EC 1.2.1.25). Catalysed by dihydrolipoyl dehydrogenase: lpdA.
- 2-Oxobutanoate <=> (S)-2-Aminobutanoate. (S)-2-Aminobutanoate + 2-Oxoglutarate <=> 2-Oxobutanoate + L-Glutamate (R10991, EC 2.6.1.42). Catalysed by branched-chain amino acid aminotransferase: DJ013_06125, DJ013_18760.
- (S)-3-Methyl-2-oxopentanoic acid => (S)-2-Methylbutanoyl-CoA. (S)-3-Methyl-2-oxopentanoic acid + CoA + NAD+ <=> (S)-2-Methylbutanoyl-CoA + CO2 + NADH + H+ (R03171, EC 1.2.1.25). Catalysed by dihydrolipoyl dehydrogenase: lpdA.
- Oxaloacetate <=> L-Aspartate. L-Aspartate + 2-Oxoglutarate <=> Oxaloacetate + L-Glutamate (R00355, EC 2.6.1.1). Catalysed by aspartate aminotransferase: DJ013_15660.
- alpha-Isopropylmalate => (2R,3S)-3-Isopropylmalate. (2R,3S)-3-Isopropylmalate <=> alpha-Isopropylmalate (R10170, EC 4.2.1.33). Catalysed by 3-isopropylmalate/(R)-2-methylmalate dehydratase large subunit: leuC; 3-isopropylmalate/(R)-2-methylmalate dehydratase small subunit: leuD.
- (2R,3S)-3-Isopropylmalate => 4-Methyl-2-oxopentanoate. (2R,3S)-3-Isopropylmalate + NAD+ <=> 4-Methyl-2-oxopentanoate + CO2 + NADH + H+ (R10052, EC 1.1.1.85). Catalysed by 3-isopropylmalate dehydrogenase: leuB.
- 4-Methyl-2-oxopentanoate <=> L-Leucine. L-Leucine + 2-Oxoglutarate <=> 4-Methyl-2-oxopentanoate + L-Glutamate (R01090, EC 2.6.1.42). Catalysed by branched-chain amino acid aminotransferase: DJ013_06125, DJ013_18760.
- 4-Methyl-2-oxopentanoate => 3-Methylbutanoyl-CoA. 4-Methyl-2-oxopentanoate + CoA + NAD+ <=> 3-Methylbutanoyl-CoA + CO2 + NADH + H+ (R01651, EC 1.2.1.25). Catalysed by dihydrolipoyl dehydrogenase: lpdA.
- 2-(2'-Methylthio)ethylmalic acid <=> 3-(2'-Methylthio)ethylmalic acid (R08620, EC 4.2.1.170). Catalysed by 3-isopropylmalate/(R)-2-methylmalate dehydratase large subunit: leuC.
- Links 2-Oxo-5-methylthiopentanoic acid and Homomethionine. 2-Oxo-5-methylthiopentanoic acid + L-Amino acid <=> Homomethionine + 2-Oxo acid (R08622, EC 2.6.1.-). Catalysed by branched-chain amino acid aminotransferase: DJ013_06125, DJ013_18760.
- 2-(3'-Methylthio)propylmalic acid <=> 3-(3'-Methylthio)propylmalic acid (R08624, EC 4.2.1.170). Catalysed by 3-isopropylmalate/(R)-2-methylmalate dehydratase large subunit: leuC.
- Links 2-Oxo-6-methylthiohexanoic acid and Dihomomethionine. 2-Oxo-6-methylthiohexanoic acid + L-Amino acid <=> Dihomomethionine + 2-Oxo acid (R08626, EC 2.6.1.-). Catalysed by branched-chain amino acid aminotransferase: DJ013_06125, DJ013_18760.
- 2-(4'-Methylthio)butylmalic acid <=> 3-(4'-Methylthio)butylmalic acid (R08628, EC 4.2.1.170). Catalysed by 3-isopropylmalate/(R)-2-methylmalate dehydratase large subunit: leuC.
- 2-(5'-Methylthio)pentylmalic acid <=> 3-(5'-Methylthio)pentylmalic acid (R08634, EC 4.2.1.170). Catalysed by 3-isopropylmalate/(R)-2-methylmalate dehydratase large subunit: leuC.
- 2-(6'-Methylthio)hexylmalic acid <=> 3-(6'-Methylthio)hexylmalic acid (R08641, EC 4.2.1.170). Catalysed by 3-isopropylmalate/(R)-2-methylmalate dehydratase large subunit: leuC.
- 2-(7'-Methylthio)heptylmalic acid <=> 3-(7'-Methylthio)heptylmalic acid (R08645, EC 4.2.1.170). Catalysed by 3-isopropylmalate/(R)-2-methylmalate dehydratase large subunit: leuC.

Modules complete in this genome
- Valine/isoleucine biosynthesis, pyruvate => valine / 2-oxobutanoate => isoleucine (M00019)
- Citrate cycle, first carbon oxidation, oxaloacetate => 2-oxoglutarate (M00010)
- Citrate cycle, second carbon oxidation, 2-oxoglutarate => oxaloacetate (M00011)
- Isoleucine biosynthesis, pyruvate => 2-oxobutanoate (M00535)
- Leucine biosynthesis, 2-oxoisovalerate => 2-oxoisocaproate (M00432)
- Pyruvate oxidation, pyruvate => acetyl-CoA (M00307)

Related pathways
- Citrate cycle (TCA cycle); Arginine biosynthesis; Alanine, aspartate and glutamate metabolism; Glycine, serine and threonine metabolism; Cysteine and methionine metabolism; Valine, leucine and isoleucine biosynthesis; Lysine biosynthesis; Lysine degradation; Pyruvate metabolism; Propanoate metabolism; Methane metabolism
